Organism: Rattus norvegicus
Category: Metabolic

Description:
A triglyceride (TG, triacylglycerol, TAG, or triacylglyceride) is an ester derived from glycerol and three fatty acids. Triglycerides are the main constituents of body fat in humans and other animals, as well as vegetable fat. They are also present in the blood to enable the bidirectional transference of adipose fat and blood glucose from the liver, and are a major component of human skin oils (Wikipedia). De novo biosynthesis of triglycerides is also known as the phosphatidic acid pathway, and it is mainly associated with the liver and adipose tissue. All membrane-localized enzymes are coloured dark green in the image. First, dihydroxyacetone phosphate (or glycerone phosphate) from glycolysis is used by the cytosolic enzyme glycerol-3-phosphate dehydrogenase [NAD(+)] to synthesize sn-glycerol 3-phosphate. Second, the mitochondrial outer membrane enzyme glycerol-3-phosphate acyltransferase esterifies an acyl-group to the sn-1 position of sn-glycerol 3-phosphate to form 1-acyl-sn-glycerol 3-phosphate (lysophosphatidic acid or LPA). The next three steps are localized to the endoplasmic reticulum membrane. The enzyme 1-acyl-sn-glycerol-3-phosphate acyltransferase converts LPA into phosphatidic acid (1,2-diacyl-sn-glycerol 3-phosphate) by esterifying an acyl-group to the sn-2 position of the glycerol backbone. Next, magnesium-dependent phosphatidate phosphatase catalyzes the conversion of phosphatidic acid into diacylglycerol. Last, the enzyme diacylglycerol O-acyltransferase synthesizes triacylglycerol from diacylglycerol and a fatty acyl-CoA.

Reactions:
1. NADH + Dihydroxyacetone phosphate + Hydrogen Ion => NAD + Glycerol 3-phosphate; enzyme: Glycerol-3-phosphate dehydrogenase [NAD(+)], cytoplasmic (Gpd1l)
2. Myristoleoyl-CoA + Glycerol 3-phosphate => Coenzyme A + LPA(14:1(9Z)/0:0); enzyme: Glycerol-3-phosphate acyltransferase 2, mitochondrial (Gpat2)
3. Transport: LPA(14:1(9Z)/0:0) [Mitochondrial Outer Membrane] => LPA(14:1(9Z)/0:0) [Endoplasmic Reticulum Membrane]
4. alpha-Linolenoyl-CoA + LPA(14:1(9Z)/0:0) => Coenzyme A + PA(14:1(9Z)/18:3(9Z,12Z,15Z)); enzyme: 1-acylglycerol-3-phosphate O-acyltransferase 1
5. Water + PA(14:1(9Z)/18:3(9Z,12Z,15Z)) => DG(14:1(9Z)/18:3(9Z,12Z,15Z)/0:0) + Phosphate; enzyme: Lipin 2
6. DG(14:1(9Z)/18:3(9Z,12Z,15Z)/0:0) + Eicosatetraenoyl-CoA => TG(14:1(9Z)/18:3(9Z,12Z,15Z)/20:4(8Z,11Z,14Z,17Z)) + Coenzyme A; enzyme: Diacylglycerol O-acyltransferase (Dgat1)

Linked pathways:
Glycolysis via Dihydroxyacetone phosphate

Proteins:
Glycerol-3-phosphate dehydrogenase [NAD(+)] (Gpd1l, D3ZAP9); Glycerol-3-phosphate acyltransferase 2, mitochondrial (Gpat2, D3ZI76); 1-acylglycerol-3-phosphate O-acyltransferase 1; Lipin 2; Diacylglycerol O-acyltransferase 1 (Dgat1, Q9ERM3)

Metabolites:
Coenzyme A; DG(14:1(9Z)/18:3(9Z,12Z,15Z)/0:0); Dihydroxyacetone phosphate; Eicosatetraenoyl-CoA; Glycerol 3-phosphate; Hydrogen Ion; LPA(14:1(9Z)/0:0); Myristoleoyl-CoA; NAD; NADH; PA(14:1(9Z)/18:3(9Z,12Z,15Z)); Phosphate; TG(14:1(9Z)/18:3(9Z,12Z,15Z)/20:4(8Z,11Z,14Z,17Z)); Water; alpha-Linolenoyl-CoA

Pathway: De Novo Triacylglycerol Biosynthesis TG(14:1(9Z)/18:3(9Z,12Z,15Z)/20:4(8Z,11Z,14Z,17Z)) (SMP0088574, PW089593)